AGORA2 Clostridium botulinum CB11 1 1: Arginine and proline metabolism
Organism: Clostridium botulinum CB11 1 1
23 reactions and 36 genes.

1. 1-Pyrroline-4-hydroxy-2-carboxylate aminohydrolase (decyclizing), EC 3.5.4.22
   1-Pyrroline-4-hydroxy-2-carboxylate + H2O + H+ ⇌ 2,5-Dioxopentanoate + Ammonium  (cytosol)
   Genes: H350_RS0111740

2. 5-Aminopentanoate:lipoate oxidoreductase (cyclizing), EC 1.4.1.12, 1.21.4.1
   5-Aminopentanoate + Lipoate ⇌ dihydrolipoate + H+ + D-proline  (cytosol)
   Genes: WP_017826060.1

3. 5-deoxyadenosine nuclosidase
   5-Deoxyadenosine + H2O → 5-deoxyribose + Adenine  (cytosol)

4. acetylornithine transaminase, EC 2.6.1.11
   N(2)-acetyl-L-ornithine + 2-Oxoglutarate ⇌ 2-acetamido-5-oxopentanoate + L-glutamate  (cytosol)
   Genes: 1289590.3.3241_7.peg

5. glutamate 5-kinase, EC 2.7.2.11
   ATP + L-glutamate → ADP + L-Glutamate 5-phosphate  (cytosol)
   Genes: 1289590.3.308.peg

6. Glutamate-5-semialdehyde dehydrogenase, reversible, EC 1.2.1.41
   L-Glutamate 5-phosphate + H+ + NADPH ⇌ L-Glutamate 5-semialdehyde + NADP+ + phosphate  (cytosol)
   Genes: 1289590.3.307.peg

7. ornithine transacetylase, EC 2.3.1.35
   N(2)-acetyl-L-ornithine + L-glutamate ⇌ N-acetyl-L-glutamate(2-) + Ornithine  (cytosol)
   Genes: 1289590.3.2438_17.peg

8. acetylglutamate kinase, EC 2.7.2.8
   N-acetyl-L-glutamate(2-) + ATP → N-acetyl-L-gamma-glutamyl phosphate(3-) + ADP  (cytosol)
   Genes: 1289590.3.3242_19_1.peg

9. L-Arginine:glycine amidinotransferase
   4-Aminobutanoate + L-arginine ⇌ 4-Guanidinobutanoate + Ornithine  (cytosol)
   Genes: H350_RS0105490 or WP_003372337.1 or H350_RS0106625

10. Adenosylmethionine Decarboxylase, EC 4.1.1.50
   S-Adenosyl-L-methionine + H+ → S-Adenosylmethioninamine + CO2  (cytosol)
   Genes: H350_RS0104055

11. arginine decarboxylase, EC 4.1.1.19
   L-arginine + H+ → agmatinium(2+) + CO2  (cytosol)
   Genes: H350_RS0104050 or WP_017825411.1

12. agmatinase, EC 3.5.3.11
   agmatinium(2+) + H2O → Putrescine + Urea  (cytosol)
   Genes: H350_RS0101250 or WP_017825158.1

13. Spermidine:putrescine 4-aminobutyltransferase
   Putrescine + Spermidine ⇌ trimethylenediaminium + Homospermidine  (cytosol)
   Genes: WP_017825871.1

14. urease, EC 3.5.1.5
   H2O + 2 H+ + Urea → CO2 + 2 Ammonium  (cytosol)

15. Carbamate kinase
   ATP + CO2 + Ammonium → ADP + Carbamoyl phosphate + 2 H+  (cytosol)
   Genes: H350_RS0112460 or WP_012451573.1

16. N-acetylornithine carbamoyltransferase, EC 2.1.3.9
   N(2)-acetyl-L-ornithine + Carbamoyl phosphate → N-Acetyl-L-citrulline + phosphate  (cytosol)
   Genes: WP_003371199.1 or WP_012451814.1 or WP_012451153.1 or WP_017825832.1 or WP_017826732.1 or WP_012449805.1

17. Creatinine iminohydrolase
   creatinine + H2O + H+ ⇌ N-Methylhydantoin + Ammonium  (cytosol)
   Genes: H350_RS0111730

18. L-Erythro-4-Hydroxyglutamate:2-Oxoglutarate Aminotransferase, EC 2.6.1.1
   2-Oxoglutarate + erythro-4-hydroxy-L-glutamate(1-) → 4-hydroxy-2-oxoglutarate(2-) + L-glutamate  (cytosol)
   Genes: WP_017825299.1 or H350_RS0110200 or WP_012450112.1 or H350_RS0100515 or H350_RS0115510 or WP_012451908.1

19. Glutathionylspermidine synthetase, EC 6.3.1.8
   ATP + Reduced glutathione + Spermidine → ADP + Glutathionylspermidine + H+ + phosphate  (cytosol)
   Genes: WP_017825417.1

20. S-Adenosyl-L-methionine:[myelin-basic-protein]-arginine N-omega methyltransferase
   S-Adenosyl-L-methionine + [Myeline basic protein] L-arginine ⇌ S-Adenosyl-L-homocysteine + H+ + [Myeline basic protein] N(omega)-methyl-L-arginine  (cytosol)
   Genes: WP_012451856.1

21. methylthioadenosine nucleosidase, EC 3.2.2.16
   5-Methylthioadenosine + H2O → 5-Methylthio-D-ribose + Adenine  (cytosol)
   Genes: H350_RS0111705 and H350_RS0111705

22. L-ProlineNADP+ 5-oxidoreductase, EC 1.5.1.2
   NADP+ + L-proline ⇌ 1-Pyrroline-5-carboxylate + 2 H+ + NADPH  (cytosol)
   Genes: WP_012451666.1 or H350_RS0116280

23. L-ProlineNAD+ 5-Oxidoreductase, EC 1.5.1.2, 1.5.99.8
   NAD+ + L-proline → 1-Pyrroline-5-carboxylate + 2 H+ + NADH  (cytosol)
   Genes: H350_RS0116280 or WP_012451666.1